Pyruvate metabolism in Moraxella catarrhalis
Subsystem of 480.345 (emmamglass/Bacterial_Pathogens_GENRE_Database), a genome-scale metabolic model of Moraxella catarrhalis. It holds 8 reactions and 9 genes.
The model file names no subsystems; reactions are grouped by the subsystem or pathway that their identifiers have in BiGG, VMH, KEGG or MetaCyc, so a group may be only a fragment of its pathway.
Gene identifiers with a prefix, such as mcat:MC25239_01547, appear to be sequence matches in KEGG and can belong to other species.

reaction | equation | compartment | EC | gene rule | PMID
Malate Synthase | H2O + Acetyl-CoA + Glyoxalate => CoA + H+ + L-Malate | cytosol | 2.3.3.9, 4.1.3.2 | mcat:MC25239_01547 | -
Malate Dehydrogenase (Oxaloacetate Decarboxylating) (Nadp+) | NADP + L-Malate <=> NADPH + CO2 + Pyruvate | cytosol | 1.1.1.40 | mcs:DR90_1452 | -
(R)-Lactate:ferricytochrome-c 2-oxidoreductase | D-Lactate + 2 Cytochrome c3+ <=> Pyruvate + 2 H+ + 2 Cytochrome c2+ | cytosol | 1.1.2.4 | mct:MCR_0314 | -
L-Lactate Dehydrogenase (Ferricytochrome) | L-Lactate + 2 Cytochrome c3+ <=> Pyruvate + 2 H+ + 2 Cytochrome c2+ | cytosol | 1.1.2.3 | mct:MCR_0822 | -
ATP:pyruvate, water phosphotransferase | H2O + ATP + Pyruvate => Phosphate + AMP + Phosphoenolpyruvate + 3 H+ | cytosol | 2.7.9.2 | mcs:DR90_801 | -
(R)-S-Lactoylglutathione methylglyoxal-lyase (isomerizing) | (R)-S-Lactoylglutathione <=> 2-Oxopropanal + GSH | cytosol | 4.4.1.5 | mcs:DR90_496 | -
Glyoxalase Ii | H2O + (R)-S-Lactoylglutathione <=> GSH + H+ + D-Lactate | cytosol | 3.1.2.6 | mcat:MC25239_01172 or ebv:F0358_15315 | -
Acetyl-CoA hydrolase | H2O + Acetyl-CoA => CoA + Acetate + H+ | cytosol | 3.1.2.1 | dat:HRM2_15970 | -